Pathway: Biosynthesis of cofactors - Macaca fascicularis (crab-eating macaque)
KEGG pathway mcf01240
Organism: Macaca fascicularis (crab-eating macaque) (Eukaryotes > Animals > Mammals > Primates)
Projected from a reference pathway through KEGG orthologs, so not all of it need apply to this organism.
Class: Pathway map

Heme biosynthesis, animals and fungi, glycine => heme (module M00868, complete in this genome)
Step 1: Glycine => 5-Aminolevulinate. Succinyl-CoA + Glycine <=> 5-Aminolevulinate + CoA + CO2 (R00830, EC 2.3.1.37). Catalysed by 5-aminolevulinate synthase: ALAS1 (101926862), ALAS2 (102140507).
Step 2: 5-Aminolevulinate => Porphobilinogen. 2 5-Aminolevulinate <=> Porphobilinogen + 2 H2O (R00036, EC 4.2.1.24). Catalysed by porphobilinogen synthase: ALAD (102130527).
Step 3: Porphobilinogen => Hydroxymethylbilane. 4 Porphobilinogen + H2O <=> Hydroxymethylbilane + 4 Ammonia (R00084, EC 2.5.1.61). Catalysed by hydroxymethylbilane synthase: HMBS (102129355).
Step 4: Hydroxymethylbilane => Uroporphyrinogen III. Hydroxymethylbilane <=> Uroporphyrinogen III + H2O (R03165, EC 4.2.1.75). Catalysed by uroporphyrinogen-III synthase: UROS (102121845).
Step 5: Uroporphyrinogen III => Coproporphyrinogen III. Uroporphyrinogen III <=> Coproporphyrinogen III + 4 CO2 (R03197, EC 4.1.1.37). Catalysed by uroporphyrinogen decarboxylase: UROD (102127806).
Step 6: Coproporphyrinogen III => Protoporphyrinogen IX. Coproporphyrinogen III + Oxygen <=> Protoporphyrinogen IX + 2 CO2 + 2 H2O (R03220, EC 1.3.3.3). Catalysed by coproporphyrinogen III oxidase: CPOX (102118929).
Step 7: Protoporphyrinogen IX => Protoporphyrin. Protoporphyrinogen IX + 3 Oxygen <=> Protoporphyrin + 3 Hydrogen peroxide (R03222, EC 1.3.3.4). Catalysed by protoporphyrinogen/coproporphyrinogen III oxidase: PPOX (101867136).
Step 8: Protoporphyrin => Heme. Protoporphyrin + Fe2+ <=> Heme + 2 H+ (R00310, EC 4.98.1.1). Catalysed by protoporphyrin/coproporphyrin ferrochelatase: FECH (102140205).

NAD biosynthesis, tryptophan => quinolinate => NAD (module M00912, complete in this genome)
Step 1: L-Tryptophan => L-Formylkynurenine. L-Tryptophan + Oxygen <=> L-Formylkynurenine (R00678, EC 1.13.11.11, 1.13.11.52). Catalysed by tryptophan 2,3-dioxygenase: TDO2 (102131012); indoleamine 2,3-dioxygenase: IDO1 (102126825), IDO2 (102129002).
Step 2: L-Formylkynurenine => L-Kynurenine. L-Formylkynurenine + H2O <=> Formate + L-Kynurenine (R01959, EC 3.5.1.9). Catalysed by arylformamidase: AFMID (102119297).
Step 3: L-Kynurenine => 3-Hydroxy-L-kynurenine. L-Kynurenine + Oxygen + NADPH + H+ <=> 3-Hydroxy-L-kynurenine + NADP+ + H2O (R01960, EC 1.14.13.9). Catalysed by kynurenine 3-monooxygenase: KMO (102118004).
Step 4: 3-Hydroxy-L-kynurenine => 3-Hydroxyanthranilate. 3-Hydroxy-L-kynurenine + H2O <=> 3-Hydroxyanthranilate + L-Alanine (R02668, EC 3.7.1.3). Catalysed by kynureninase: KYNU (102133034).
Step 5: 3-Hydroxyanthranilate => 2-Amino-3-carboxymuconate semialdehyde. 3-Hydroxyanthranilate + Oxygen <=> 2-Amino-3-carboxymuconate semialdehyde (R02665, EC 1.13.11.6). Catalysed by 3-hydroxyanthranilate 3,4-dioxygenase: HAAO (102146559).
Step 6: 2-Amino-3-carboxymuconate semialdehyde => Quinolinate. Quinolinate + H2O <=> 2-Amino-3-carboxymuconate semialdehyde (R04293). Non-enzymatic.
Step 7: Quinolinate => Nicotinate D-ribonucleotide. Nicotinate D-ribonucleotide + Diphosphate + CO2 <=> Quinolinate + 5-Phospho-alpha-D-ribose 1-diphosphate (R03348, EC 2.4.2.19). Catalysed by nicotinate-nucleotide pyrophosphorylase (carboxylating): QPRT (102116236).
Step 8: Nicotinate D-ribonucleotide => Deamino-NAD+. ATP + Nicotinate D-ribonucleotide <=> Diphosphate + Deamino-NAD+ (R03005, EC 2.7.7.1, 2.7.7.18). Catalysed by nicotinamide mononucleotide adenylyltransferase: NMNAT3 (102114932), NMNAT2 (102117756), NMNAT1 (107126383).
Step 9: Deamino-NAD+ => NAD+. ATP + Deamino-NAD+ + L-Glutamine + H2O <=> AMP + Diphosphate + NAD+ + L-Glutamate (R00257, EC 6.3.5.1). Catalysed by NAD+ synthase (glutamine-hydrolysing): NADSYN1 (101926168).

Adenine ribonucleotide biosynthesis, IMP => ADP,ATP (module M00049, complete in this genome)
Step 1: IMP => N6-(1,2-Dicarboxyethyl)-AMP. GTP + IMP + L-Aspartate <=> GDP + Orthophosphate + N6-(1,2-Dicarboxyethyl)-AMP (R01135, EC 6.3.4.4). Catalysed by adenylosuccinate synthase: ADSS2 (101865977), ADSS1 (102140569).
Step 2: N6-(1,2-Dicarboxyethyl)-AMP => AMP. N6-(1,2-Dicarboxyethyl)-AMP <=> Fumarate + AMP (R01083, EC 4.3.2.2). Catalysed by adenylosuccinate lyase: ADSL (101864843).
Step 3: AMP => ADP. ATP + AMP <=> 2 ADP (R00127, EC 2.7.4.3). Catalysed by adenylate kinase: AK7 (101866473), AK8 (101867160), AK1 (101867187), AK2 (101926321), AK5 (102120165), AK4 (102121045), 102126279; adenylate kinase: AK6 (102314700); adenylate/nucleoside-diphosphate kinase: AK9 (102141681). Alternatively: Nucleoside triphosphate + AMP <=> NDP + ADP (R00333, EC 2.7.4.10). Catalysed by nucleoside-triphosphate--adenylate kinase: AK3 (102120283).
Step 4: ADP => ATP. ATP + NDP <=> ADP + Nucleoside triphosphate (R00331, EC 2.7.4.6). Catalysed by nucleoside-diphosphate kinase: NME7 (101866559), NME1 (101925770), 102125550, NME3 (102132753), NME6 (102139844), 102141837, NME4 (102145152); adenylate/nucleoside-diphosphate kinase: AK9.

Pyrimidine ribonucleotide biosynthesis, UMP => UDP/UTP,CDP/CTP (module M00052, complete in this genome)
Step 1: UMP <=> UDP. ATP + UMP <=> ADP + UDP (R00158, EC 2.7.4.14). Catalysed by UMP-CMP kinase: CMPK1 (102118265); UMP-CMP kinase 2, mitochondrial: CMPK2 (101866162).
Step 2: UDP <=> UTP. ATP + UDP <=> ADP + UTP (R00156, EC 2.7.4.6). Catalysed by nucleoside-diphosphate kinase: NME7, NME1, 102125550, NME3, NME6, 102141837, NME4; adenylate/nucleoside-diphosphate kinase: AK9.
Step 3: UTP => CTP. ATP + UTP + Ammonia <=> ADP + Orthophosphate + CTP (R00571, EC 6.3.4.2). Catalysed by CTP synthase: CTPS1 (101867000), CTPS2 (102136730). Alternatively: ATP + UTP + L-Glutamine + H2O <=> ADP + Orthophosphate + CTP + L-Glutamate (R00573, EC 6.3.4.2). Catalysed by CTP synthase: CTPS1, CTPS2.
Step 4: CTP <=> CDP. ATP + CDP <=> ADP + CTP (R00570, EC 2.7.4.6). Catalysed by nucleoside-diphosphate kinase: NME7, NME1, 102125550, NME3, NME6, 102141837, NME4; adenylate/nucleoside-diphosphate kinase: AK9.

C1-unit interconversion, eukaryotes (module M00141, complete in this genome)
Step 1: Tetrahydrofolate => 5,10-Methylenetetrahydrofolate. 5,10-Methylenetetrahydrofolate + Glycine + H2O <=> Tetrahydrofolate + L-Serine (R00945, EC 2.1.2.1). Catalysed by glycine hydroxymethyltransferase: SHMT2 (101865903), SHMT1 (102122367).
Step 2: 5,10-Methylenetetrahydrofolate <=> 5,10-Methenyltetrahydrofolate. 5,10-Methylenetetrahydrofolate + NADP+ <=> 5,10-Methenyltetrahydrofolate + NADPH (R01220, EC 1.5.1.5). Catalysed by methylenetetrahydrofolate dehydrogenase (NADP+) / methenyltetrahydrofolate cyclohydrolase / formyltetrahydrofolate synthetase: MTHFD1 (102146226). Alternatively: 5,10-Methylenetetrahydrofolate + NAD+ <=> 5,10-Methenyltetrahydrofolate + NADH (R01218, EC 1.5.1.15). Catalysed by methylenetetrahydrofolate dehydrogenase(NAD+) / 5,10-methenyltetrahydrofolate cyclohydrolase: MTHFD2L (102119606), MTHFD2 (102144180).
Step 3: 5,10-Methenyltetrahydrofolate <=> 10-Formyltetrahydrofolate. 5,10-Methenyltetrahydrofolate + H2O <=> 10-Formyltetrahydrofolate + H+ (R01655, EC 3.5.4.9). Catalysed by methylenetetrahydrofolate dehydrogenase (NADP+) / methenyltetrahydrofolate cyclohydrolase / formyltetrahydrofolate synthetase: MTHFD1; methylenetetrahydrofolate dehydrogenase(NAD+) / 5,10-methenyltetrahydrofolate cyclohydrolase: MTHFD2L, MTHFD2.
Step 4: 10-Formyltetrahydrofolate => Tetrahydrofolate. Tetrahydrofolate + Formate + ATP <=> ADP + Orthophosphate + 10-Formyltetrahydrofolate (R00943, EC 6.3.4.3). Catalysed by methylenetetrahydrofolate dehydrogenase (NADP+) / methenyltetrahydrofolate cyclohydrolase / formyltetrahydrofolate synthetase: MTHFD1; monofunctional C1-tetrahydrofolate synthase, mitochondrial: MTHFD1L (101925793).

Coenzyme A biosynthesis, pantothenate => CoA (module M00120, complete in this genome)
Step 1: Pantothenate => D-4'-Phosphopantothenate. ATP + Pantothenate <=> ADP + D-4'-Phosphopantothenate (R03018, EC 2.7.1.33). Catalysed by type II pantothenate kinase: PANK2 (101867115), PANK1 (102115196), PANK3 (102123167).
Step 2: D-4'-Phosphopantothenate => (R)-4'-Phosphopantothenoyl-L-cysteine. ATP + D-4'-Phosphopantothenate + L-Cysteine <=> AMP + Diphosphate + (R)-4'-Phosphopantothenoyl-L-cysteine (R04230, EC 6.3.2.51). Catalysed by phosphopantothenate---cysteine ligase (ATP): PPCS (102127325).
Step 3: (R)-4'-Phosphopantothenoyl-L-cysteine => Pantetheine 4'-phosphate. (R)-4'-Phosphopantothenoyl-L-cysteine <=> Pantetheine 4'-phosphate + CO2 (R03269, EC 4.1.1.36). Catalysed by phosphopantothenoylcysteine decarboxylase: PPCDC (102137404).
Step 4: Pantetheine 4'-phosphate => Dephospho-CoA. ATP + Pantetheine 4'-phosphate <=> Diphosphate + Dephospho-CoA (R03035, EC 2.7.7.3). Catalysed by phosphopantetheine adenylyltransferase / dephospho-CoA kinase: COASY (102124775).
Step 5: Dephospho-CoA => CoA. ATP + Dephospho-CoA <=> ADP + CoA (R00130, EC 2.7.1.24). Catalysed by phosphopantetheine adenylyltransferase / dephospho-CoA kinase: COASY.

Molybdenum cofactor biosynthesis, GTP => molybdenum cofactor (module M00880, complete in this genome)
Step 1: GTP => (8S)-3',8-Cyclo-7,8-dihydroguanosine 5'-triphosphate. GTP + S-Adenosyl-L-methionine + Reduced acceptor <=> (8S)-3',8-Cyclo-7,8-dihydroguanosine 5'-triphosphate + 5'-Deoxyadenosine + L-Methionine + Acceptor (R09394, EC 4.1.99.22). Catalysed by GTP 3',8-cyclase / cyclic pyranopterin monophosphate synthase: MOCS1 (102145915).
Step 2: (8S)-3',8-Cyclo-7,8-dihydroguanosine 5'-triphosphate => Precursor Z. (8S)-3',8-Cyclo-7,8-dihydroguanosine 5'-triphosphate + H2O <=> Precursor Z + Diphosphate (R11372, EC 4.6.1.17). Catalysed by GTP 3',8-cyclase / cyclic pyranopterin monophosphate synthase: MOCS1.
Step 3: Precursor Z => Molybdopterin. Precursor Z + 2 Thiocarboxy-[sulfur-carrier protein] <=> Molybdopterin + 2 Sulfur-carrier protein (R09395, EC 2.8.1.12). Catalysed by molybdopterin synthase catalytic subunit: 102117396, MOCS2 (135971287).
Step 4: Molybdopterin => Adenylated molybdopterin. ATP + Molybdopterin <=> Diphosphate + Adenylated molybdopterin (R09726, EC 2.7.7.75). Catalysed by gephyrin: GPHN (101866909).
Step 5: Adenylated molybdopterin => Molybdoenzyme molybdenum cofactor. Adenylated molybdopterin + Molybdate <=> Molybdoenzyme molybdenum cofactor + AMP + H2O (R09735, EC 2.10.1.1). Catalysed by gephyrin: GPHN.

Lipoic acid biosynthesis, animals and bacteria, octanoyl-ACP => dihydrolipoyl-H => dihydrolipoyl-E2 (module M00883, complete in this genome)
Step 1: Octanoyl-[acp] => [Glycine cleavage system H]-N6-octanoyl-L-lysine. Octanoyl-[acp] + Glycine cleavage system H <=> [Glycine cleavage system H]-N6-octanoyl-L-lysine + Acyl-carrier protein (R12428, EC 2.3.1.181). Catalysed by lipoyl(octanoyl) transferase 2: LIPT2 (102144691).
Step 2: [Glycine cleavage system H]-N6-octanoyl-L-lysine => Dihydrolipoylprotein. [Glycine cleavage system H]-N6-octanoyl-L-lysine + [Fe-S] cluster scaffold protein carrying a [4Fe-4S]2+ cluster + 2 S-Adenosyl-L-methionine + 2 Reduced [2Fe-2S] ferredoxin + 8 H+ <=> Dihydrolipoylprotein + [Fe-S] cluster scaffold protein + 2 Hydrogen sulfide + 4 Fe2+ + 2 L-Methionine + 2 5'-Deoxyadenosine + 2 Oxidized [2Fe-2S] ferredoxin (R12424, EC 2.8.1.8). Catalysed by lipoyl synthase: LIAS (101866565).
Step 3: Dihydrolipoylprotein => Enzyme N6-(dihydrolipoyl)lysine. Dihydrolipoylprotein + Lipoyl-carrier protein E2 <=> Glycine cleavage system H + Enzyme N6-(dihydrolipoyl)lysine (R12432, EC 2.3.1.204). Catalysed by lipoyltransferase 1: LIPT1 (102144798).

Glutathione biosynthesis, glutamate => glutathione (module M00118, complete in this genome)
Step 1: L-Glutamate => gamma-L-Glutamyl-L-cysteine. ATP + L-Glutamate + L-Cysteine <=> ADP + Orthophosphate + gamma-L-Glutamyl-L-cysteine (R00894, EC 6.3.2.2). Catalysed by glutamate---cysteine ligase catalytic subunit: GCLC (102138491); glutamate---cysteine ligase regulatory subunit: GCLM (101866849).
Step 2: gamma-L-Glutamyl-L-cysteine => Glutathione. ATP + gamma-L-Glutamyl-L-cysteine + Glycine <=> ADP + Orthophosphate + Glutathione (R00497, EC 6.3.2.3). Catalysed by glutathione synthase: GSS (101866287).

Ubiquinone biosynthesis, eukaryotes, 4-hydroxybenzoate + polyprenyl-PP => ubiquinone (module M00128, partly present)
Step 1: 4-Hydroxybenzoate + all-trans-Polyprenyl diphosphate => 4-Hydroxy-3-polyprenylbenzoate. Reaction R05000. No gene is listed for this step.
Step 2: 4-Hydroxy-3-polyprenylbenzoate => 3,4-Dihydroxy-5-polyprenylbenzoate. 4-Hydroxy-3-polyprenylbenzoate + 2 Reduced [2Fe-2S] ferredoxin + Oxygen + 2 H+ <=> 3,4-Dihydroxy-5-polyprenylbenzoate + 2 Oxidized [2Fe-2S] ferredoxin + H2O (R08770, EC 1.14.15.45). Catalysed by 4-hydroxy-3-polyprenylbenzoate 5-hydroxylase / 2-methoxy-6-polyprenylphenol 4-hydroxylase: COQ6 (102120286).
Step 3: 3,4-Dihydroxy-5-polyprenylbenzoate => 3-Methoxy-4-hydroxy-5-polyprenylbenzoate. 3,4-Dihydroxy-5-polyprenylbenzoate + S-Adenosyl-L-methionine <=> 3-Methoxy-4-hydroxy-5-polyprenylbenzoate + S-Adenosyl-L-homocysteine (R08771, EC 2.1.1.114). Catalysed by polyprenyldihydroxybenzoate methyltransferase / 3-demethylubiquinol 3-O-methyltransferase: COQ3 (102115755).
Step 4: 3-Methoxy-4-hydroxy-5-polyprenylbenzoate => 2-Polyprenyl-6-methoxyphenol. 3-Methoxy-4-hydroxy-5-polyprenylbenzoate <=> 2-Polyprenyl-6-methoxyphenol + CO2 (R08772, EC 4.1.1.130). Catalysed by 4-hydroxy-3-methoxy-5-polyprenylbenzoate decarboxylase: COQ4 (101867054).
Step 5: 2-Polyprenyl-6-methoxyphenol => 2-Methoxy-6-all-trans-polyprenyl-1,4-benzoquinol. 2-Polyprenyl-6-methoxyphenol + 2 Reduced [2Fe-2S] ferredoxin + Oxygen + 2 H+ <=> 2-Methoxy-6-all-trans-polyprenyl-1,4-benzoquinol + 2 Oxidized [2Fe-2S] ferredoxin + H2O (R13426, EC 1.14.15.46). Catalysed by 4-hydroxy-3-polyprenylbenzoate 5-hydroxylase / 2-methoxy-6-polyprenylphenol 4-hydroxylase: COQ6.
Step 6: 2-Methoxy-6-all-trans-polyprenyl-1,4-benzoquinol => 5-Methoxy-2-methyl-3-(all-trans-polyprenyl)benzene-1,4-diol. S-Adenosyl-L-methionine + 2-Methoxy-6-all-trans-polyprenyl-1,4-benzoquinol <=> S-Adenosyl-L-homocysteine + 5-Methoxy-2-methyl-3-(all-trans-polyprenyl)benzene-1,4-diol (R09737, EC 2.1.1.201). Catalysed by 2-methoxy-6-polyprenyl-1,4-benzoquinol methylase: COQ5 (102143649).
Step 7: 5-Methoxy-2-methyl-3-(all-trans-polyprenyl)benzene-1,4-diol => 2-Polyprenyl-3-methyl-6-methoxy-1,4-benzoquinone. Reaction R13456. No gene is listed for this step.
Step 8: 2-Polyprenyl-3-methyl-6-methoxy-1,4-benzoquinone => 2-Polyprenyl-3-methyl-5-hydroxy-6-methoxy-1,4-benzoquinone. 2-Polyprenyl-3-methyl-6-methoxy-1,4-benzoquinone + NADH + Oxygen <=> 2-Polyprenyl-3-methyl-5-hydroxy-6-methoxy-1,4-benzoquinone + NAD+ + H2O (R13408, EC 1.14.13.253). Catalysed by 3-demethoxyubiquinone 3-hydroxylase (NADH): COQ7 (102138856).
Step 9: 2-Polyprenyl-3-methyl-5-hydroxy-6-methoxy-1,4-benzoquinone => Ubiquinone. 2-Polyprenyl-3-methyl-5-hydroxy-6-methoxy-1,4-benzoquinone + S-Adenosyl-L-methionine <=> Ubiquinone + S-Adenosyl-L-homocysteine (R08781, EC 2.1.1.64). Catalysed by polyprenyldihydroxybenzoate methyltransferase / 3-demethylubiquinol 3-O-methyltransferase: COQ3.

Ascorbate biosynthesis, animals, glucose-1P => ascorbate (module M00129, partly present)
Step 1: D-Glucose 1-phosphate => UDP-glucose. UTP + D-Glucose 1-phosphate <=> Diphosphate + UDP-glucose (R00289, EC 2.7.7.9). Catalysed by UTP--glucose-1-phosphate uridylyltransferase: UGP2 (101865269).
Step 2: UDP-glucose => UDP-glucuronate. UDP-glucose + H2O + 2 NAD+ <=> UDP-glucuronate + 2 NADH + 2 H+ (R00286, EC 1.1.1.22). Catalysed by UDPglucose 6-dehydrogenase: UGDH (102116892).
Step 3: UDP-glucuronate => beta-D-Glucuronoside. UDP-glucuronate + ROH <=> UDP + beta-D-Glucuronoside (R01383, EC 2.4.1.17). Catalysed by glucuronosyltransferase: 102118731, UGT2B4 (102121904), 102123935, UGT2A3 (102124844), UGT2B23 (102125239), 102126139, 102127013, UGT2B20 (102128580), 102134578, UGT1A8 (107126974), UGT1A9 (107126976), UGT1A3 (107126977), UGT1A6 (110006326), 123567991, 123567992, 135964442, 135966642.
Step 4: beta-D-Glucuronoside => D-Glucuronate. H2O + beta-D-Glucuronoside <=> D-Glucuronate + Alcohol (R01478, EC 3.2.1.31). Catalysed by beta-glucuronidase: GUSB (102142959), 135970120.
Step 5: D-Glucuronate => L-Gulonate. L-Gulonate + NADP+ <=> D-Glucuronate + NADPH + H+ (R01481, EC 1.1.1.2). Catalysed by alcohol dehydrogenase (NADP+): AKR1A1 (102143796).
Step 6: L-Gulonate => L-Gulono-1,4-lactone. L-Gulono-1,4-lactone + H2O <=> L-Gulonate (R02933, EC 3.1.1.17). Catalysed by gluconolactonase: RGN (102134335).
Step 7: L-Gulono-1,4-lactone => Ascorbate. Reaction R03184 then R00647 or R10053. No gene is listed for this step.

De novo pyrimidine biosynthesis, glutamine (+ PRPP) => UMP (module M00051, partly present)
Step 1: L-Glutamine => Carbamoyl phosphate. 2 ATP + L-Glutamine + HCO3- + H2O <=> 2 ADP + Orthophosphate + L-Glutamate + Carbamoyl phosphate (R00575, EC 6.3.5.5). Catalysed by carbamoyl-phosphate synthase / aspartate carbamoyltransferase / dihydroorotase: CAD (102128048).
Step 2: Carbamoyl phosphate => N-Carbamoyl-L-aspartate. Carbamoyl phosphate + L-Aspartate <=> Orthophosphate + N-Carbamoyl-L-aspartate (R01397, EC 2.1.3.2). Catalysed by carbamoyl-phosphate synthase / aspartate carbamoyltransferase / dihydroorotase: CAD.
Step 3: N-Carbamoyl-L-aspartate => (S)-Dihydroorotate. (S)-Dihydroorotate + H2O <=> N-Carbamoyl-L-aspartate (R01993, EC 3.5.2.3). Catalysed by carbamoyl-phosphate synthase / aspartate carbamoyltransferase / dihydroorotase: CAD.
Step 4: (S)-Dihydroorotate => Orotate. (S)-Dihydroorotate + Quinone <=> Orotate + Hydroquinone (R01868, EC 1.3.5.2). Catalysed by dihydroorotate dehydrogenase: DHODH (102130985).
Step 5: Orotate + 5-Phospho-alpha-D-ribose 1-diphosphate => Orotidine 5'-phosphate. Orotidine 5'-phosphate + Diphosphate <=> Orotate + 5-Phospho-alpha-D-ribose 1-diphosphate (R01870, EC 2.4.2.10). Catalysed by uridine monophosphate synthetase: UMPS (101926611).
Step 6: Orotidine 5'-phosphate => UMP. Orotidine 5'-phosphate <=> UMP + CO2 (R00965, EC 4.1.1.23). Catalysed by uridine monophosphate synthetase: UMPS.

Heme biosynthesis, bacteria, glutamyl-tRNA => coproporphyrin III => heme (module M00926, partly present)
Step 1: L-Glutamyl-tRNA(Glu) => (S)-4-Amino-5-oxopentanoate. Reaction R04109. No gene is listed for this step.
Step 2: (S)-4-Amino-5-oxopentanoate => 5-Aminolevulinate. Reaction R02272. No gene is listed for this step.
Step 3: 5-Aminolevulinate => Porphobilinogen. Reaction R00036 (ALAD), as in step 2 of module M00868.
Step 4: Porphobilinogen => Hydroxymethylbilane. Reaction R00084 (HMBS), as in step 3 of module M00868.
Step 5: Hydroxymethylbilane => Uroporphyrinogen III. Reaction R03165 (UROS), as in step 4 of module M00868.
Step 6: Uroporphyrinogen III => Coproporphyrinogen III. Reaction R03197 (UROD), as in step 5 of module M00868.
Step 7: Coproporphyrinogen III => Coproporphyrin III. Coproporphyrinogen III + 3 Oxygen <=> Coproporphyrin III + 3 Hydrogen peroxide (R04178, EC 1.3.3.15). Catalysed by protoporphyrinogen/coproporphyrinogen III oxidase: PPOX.
Step 8: Coproporphyrin III => Fe-coproporphyrin III. Fe-coproporphyrin III + 2 H+ <=> Coproporphyrin III + Fe2+ (R11329, EC 4.99.1.9). Catalysed by protoporphyrin/coproporphyrin ferrochelatase: FECH.
Step 9: Fe-coproporphyrin III => Heme. Reaction R11522. No gene is listed for this step.

NAD biosynthesis, aspartate => quinolinate => NAD (module M00115, partly present)
Step 1: L-Aspartate => Iminoaspartate. L-Aspartate + NAD+ <=> Iminoaspartate + NADH + H+ (R07410, EC 1.4.1.21). Catalysed by aspartate dehydrogenase: ASPDH (102127481). Alternatively: L-Aspartate + NADP+ <=> Iminoaspartate + NADPH + H+ (R07407, EC 1.4.1.21). Catalysed by aspartate dehydrogenase: ASPDH.
Step 2: Iminoaspartate => Quinolinate. Reaction R04292. No gene is listed for this step.
Step 3: Quinolinate => Nicotinate D-ribonucleotide. Reaction R03348 (QPRT), as in step 7 of module M00912.
Step 4: Nicotinate D-ribonucleotide => Deamino-NAD+. Reaction R03005 (NMNAT3, NMNAT2, NMNAT1), as in step 8 of module M00912.
Step 5: Deamino-NAD+ => NAD+. Reaction R00257 (NADSYN1), as in step 9 of module M00912.

Lipoic acid biosynthesis, plants and bacteria, octanoyl-ACP => dihydrolipoyl-E2/H (module M00881, partly present)
Step 1: Octanoyl-[acp] => [Lipoyl-carrier protein E2]-N6-octanoyl-L-lysine. Octanoyl-[acp] + Lipoyl-carrier protein E2 <=> [Lipoyl-carrier protein E2]-N6-octanoyl-L-lysine + Acyl-carrier protein (R12427, EC 2.3.1.181). Catalysed by lipoyltransferase 1: LIPT1.
Step 2: [Lipoyl-carrier protein E2]-N6-octanoyl-L-lysine => Enzyme N6-(dihydrolipoyl)lysine. [Lipoyl-carrier protein E2]-N6-octanoyl-L-lysine + [Fe-S] cluster scaffold protein carrying a [4Fe-4S]2+ cluster + 2 S-Adenosyl-L-methionine + 2 Reduced [2Fe-2S] ferredoxin + 8 H+ <=> Enzyme N6-(dihydrolipoyl)lysine + [Fe-S] cluster scaffold protein + 2 Hydrogen sulfide + 4 Fe2+ + 2 L-Methionine + 2 5'-Deoxyadenosine + 2 Oxidized [2Fe-2S] ferredoxin (R12423, EC 2.8.1.8). Catalysed by lipoyl synthase: LIAS.
Step 3: From the substrate of step 1: Octanoyl-[acp] => [Glycine cleavage system H]-N6-octanoyl-L-lysine. Reaction R12428 (LIPT2), as in step 1 of module M00883.
Step 4: [Glycine cleavage system H]-N6-octanoyl-L-lysine => Dihydrolipoylprotein. Reaction R12424 (LIAS), as in step 2 of module M00883.

Further reactions
L-Glutamate => L-Glutamyl-tRNA(Glu). tRNA(Glu) + L-Glutamate + ATP <=> L-Glutamyl-tRNA(Glu) + Diphosphate + AMP (R05578, EC 6.1.1.17). Catalysed by glutamyl-tRNA synthetase: EARS2 (101926460); bifunctional glutamyl/prolyl-tRNA synthetase: EPRS1 (101866187).
Malonyl-[acp] methyl ester => 3-Ketoglutaryl-[acp] methyl ester. Malonyl-[acp] methyl ester + Malonyl-[acyl-carrier protein] <=> 3-Ketoglutaryl-[acp] methyl ester + CO2 + Acyl-carrier protein (R10115, EC 2.3.1.179). Catalysed by 3-oxoacyl-[acyl-carrier-protein] synthase II: OXSM (102127446).
Glutaryl-[acp] methyl ester => 3-Ketopimeloyl-[acp] methyl ester. Glutaryl-[acp] methyl ester + Malonyl-[acyl-carrier protein] <=> 3-Ketopimeloyl-[acp] methyl ester + CO2 + Acyl-carrier protein (R10119, EC 2.3.1.179). Catalysed by 3-oxoacyl-[acyl-carrier-protein] synthase II: OXSM.
Riboflavin => FMN. ATP + Riboflavin <=> ADP + FMN (R00549, EC 2.7.1.26). Catalysed by riboflavin kinase: RFK (102119775).
FMN => FAD. ATP + FMN <=> Diphosphate + FAD (R00161, EC 2.7.7.2). Catalysed by FAD synthetase: FLAD1 (102141222).
5-Methoxy-2-methyl-3-(all-trans-polyprenyl)benzene-1,4-diol => 3-Demethylubiquinol. 5-Methoxy-2-methyl-3-(all-trans-polyprenyl)benzene-1,4-diol + Reduced acceptor + Oxygen <=> 3-Demethylubiquinol + Acceptor + H2O (R12067, EC 1.14.99.60). Catalysed by 3-demethoxyubiquinol 3-hydroxylase: 102117438, COQ7.
Cob(II)yrinate a,c diamide => Adenosyl cobyrinate a,c diamide. 2 ATP + 2 Cob(II)yrinate a,c diamide + [Reduced NADPH---hemoprotein reductase] <=> 2 Triphosphate + 2 Adenosyl cobyrinate a,c diamide + [Oxidized NADPH---hemoprotein reductase] (R12184, EC 2.5.1.17). Catalysed by cob(I)alamin adenosyltransferase: MMAB (102124961).
D-Fructose 6-phosphate => D-Mannose 6-phosphate. D-Mannose 6-phosphate <=> D-Fructose 6-phosphate (R00772, EC 5.3.1.8). Catalysed by mannose-6-phosphate isomerase: MPI (101867469).
D-Mannose 6-phosphate <=> D-Mannose 1-phosphate (R01818, EC 5.4.2.8). Catalysed by phosphomannomutase: PMM1 (101925847), PMM2 (102146519).
D-Mannose 1-phosphate => GDP-mannose. GTP + D-Mannose 1-phosphate <=> Diphosphate + GDP-mannose (R00885, EC 2.7.7.13). Catalysed by mannose-1-phosphate guanylyltransferase: GMPPA (101865209), GMPPB (102119178).
Dihydropteroate => Dihydrofolate. ATP + Dihydropteroate + L-Glutamate <=> ADP + Orthophosphate + Dihydrofolate (R02237, EC 6.3.2.17). Catalysed by folylpolyglutamate synthase: FPGS (102115421).
Dihydrofolate <=> Tetrahydrofolate. Tetrahydrofolate + NAD+ <=> Dihydrofolate + NADH + H+ (R00936, EC 1.5.1.3). Catalysed by dihydrofolate reductase: 102124492, DHFR (102137384), DHFR2 (107129006).
Dihydrofolate <=> Tetrahydrofolate. Tetrahydrofolate + NADP+ <=> Dihydrofolate + NADPH + H+ (R00939, EC 1.5.1.3). Catalysed by dihydrofolate reductase: 102124492, DHFR, DHFR2.
2-Oxo-3-hydroxy-4-phosphobutanoate <=> O-Phospho-4-hydroxy-L-threonine. O-Phospho-4-hydroxy-L-threonine + 2-Oxoglutarate <=> 2-Oxo-3-hydroxy-4-phosphobutanoate + L-Glutamate (R05085, EC 2.6.1.52). Catalysed by phosphoserine aminotransferase: PSAT1 (101925819).
Pyridoxine phosphate => Pyridoxal phosphate. Pyridoxine phosphate + Oxygen <=> Hydrogen peroxide + Pyridoxal phosphate (R00278, EC 1.4.3.5). Catalysed by pyridoxamine 5'-phosphate oxidase: PNPO (101926287).
Thiamin monophosphate => Thiamine. Thiamin monophosphate + H2O <=> Thiamine + Orthophosphate (R02135, EC 3.1.3.1). Catalysed by alkaline phosphatase: ALPL (101926551), ALPP (102133045), ALPI (102137375), 102139127.
Thiamine => Thiamin diphosphate. ATP + Thiamine <=> AMP + Thiamin diphosphate (R00619, EC 2.7.6.2). Catalysed by thiamine pyrophosphokinase: TPK1 (102138853).
L-Valine <=> 3-Methyl-2-oxobutanoic acid. L-Valine + 2-Oxoglutarate <=> 3-Methyl-2-oxobutanoic acid + L-Glutamate (R01214, EC 2.6.1.42). Catalysed by branched-chain amino acid aminotransferase: BCAT2 (101867047), BCAT1 (102130337).
3-Aminopropanal => beta-Alanine. 3-Aminopropanal + NAD+ + H2O <=> beta-Alanine + NADH + H+ (R00904, EC 1.2.1.3). Catalysed by aldehyde dehydrogenase (NAD+): ALDH2 (102122135), ALDH1B1 (102133980), ALDH3A2 (102138923).
7,8-Dihydroneopterin 3'-triphosphate => 7,8-Dihydroneopterin. 7,8-Dihydroneopterin 3'-triphosphate + 3 H2O <=> 7,8-Dihydroneopterin + 3 Orthophosphate (R04620, EC 3.1.3.1). Catalysed by alkaline phosphatase: ALPL, ALPP, ALPI, 102139127.
Phylloquinol => Vitamin K1 epoxide. Gla protein + Vitamin K1 epoxide + H2O <=> Gla protein precursor + Phylloquinol + CO2 + Oxygen (R05144, EC 4.1.1.90). Catalysed by vitamin K-dependent gamma-carboxylase: GGCX (102116153).
Vitamin K1 epoxide => Phylloquinone. Phylloquinone + Oxidized dithiothreitol + H2O <=> Vitamin K1 epoxide + Dithiothreitol (R03511, EC 1.17.4.4). Catalysed by vitamin-K-epoxide reductase (warfarin-sensitive): VKORC1 (101926368), VKORC1L1 (102143754).
Phylloquinone => Phylloquinol. Phylloquinone + NADH + H+ <=> Phylloquinol + NAD+ (R03816, EC 1.6.5.2). Catalysed by NAD(P)H dehydrogenase (quinone): NQO1 (102121489).
Heme => Heme O. Heme + H2O + trans,trans-Farnesyl diphosphate <=> Heme O + Diphosphate (R07411, EC 2.5.1.141). Catalysed by heme o synthase: COX10 (102132338).
Heme O => Heme A. Heme O + H2O + 2 Acceptor <=> Heme A + 2 Reduced acceptor (R07412, EC 1.17.99.9). Catalysed by heme a synthase: COX15 (102142811).
GTP => 7,8-Dihydroneopterin 3'-triphosphate. GTP + H2O <=> 7,8-Dihydroneopterin 3'-triphosphate + Formate (R00424, EC 3.5.4.16). Catalysed by GTP cyclohydrolase IA: GCH1 (102140302).
7,8-Dihydroneopterin 3'-triphosphate => 6-Pyruvoyltetrahydropterin. 7,8-Dihydroneopterin 3'-triphosphate <=> 6-Pyruvoyltetrahydropterin + Triphosphate (R04286, EC 4.2.3.12). Catalysed by 6-pyruvoyltetrahydropterin/6-carboxytetrahydropterin synthase: PTS (102138417).
6-Pyruvoyltetrahydropterin => Tetrahydrobiopterin. Tetrahydrobiopterin + 2 NADP+ <=> 6-Pyruvoyltetrahydropterin + 2 NADPH + 2 H+ (R08208, EC 1.1.1.153). Catalysed by sepiapterin reductase: SPR (102128831).
Menaquinol => 2,3-Epoxymenaquinone. 2,3-Epoxymenaquinone + Gla protein + H2O <=> Menaquinol + Gla protein precursor + CO2 + Oxygen (R09991, EC 4.1.1.90). Catalysed by vitamin K-dependent gamma-carboxylase: GGCX.
2,3-Epoxymenaquinone => Menaquinone. 2,3-Epoxymenaquinone + Dithiothreitol <=> Menaquinone + Oxidized dithiothreitol + H2O (R09992, EC 1.17.4.4). Catalysed by vitamin-K-epoxide reductase (warfarin-sensitive): VKORC1, VKORC1L1.
Menaquinone => Menaquinol. Menaquinone + H+ + NADH <=> Menaquinol + NAD+ (R02964, EC 1.6.5.2). Catalysed by NAD(P)H dehydrogenase (quinone): NQO1.
NAD+ => NADP+. ATP + NAD+ <=> ADP + NADP+ (R00104, EC 2.7.1.23). Catalysed by NAD+ kinase: NADK (101867128), NADK2 (102116659).
Dihydrofolate <=> Folate. Dihydrofolate + NAD+ <=> Folate + NADH + H+ (R02235, EC 1.5.1.3). Catalysed by dihydrofolate reductase: 102124492, DHFR, DHFR2.
Folate => Tetrahydrofolate. Tetrahydrofolate + 2 NAD+ <=> Folate + 2 NADH + 2 H+ (R00937, EC 1.5.1.3). Catalysed by dihydrofolate reductase: 102124492, DHFR, DHFR2.
Tetrahydrofolate <=> THF-L-glutamate. ATP + Tetrahydrofolate + L-Glutamate <=> ADP + Orthophosphate + THF-L-glutamate (R00942, EC 6.3.2.17). Catalysed by folylpolyglutamate synthase: FPGS.
Folate => Tetrahydrofolate. Tetrahydrofolate + 2 NADP+ <=> Folate + 2 NADPH + 2 H+ (R00940, EC 1.5.1.3). Catalysed by dihydrofolate reductase: 102124492, DHFR, DHFR2.
Dihydrofolate <=> Folate. Dihydrofolate + NADP+ <=> Folate + NADPH + H+ (R02236, EC 1.5.1.3). Catalysed by dihydrofolate reductase: 102124492, DHFR, DHFR2.
Enzyme N6-(dihydrolipoyl)lysine <=> Enzyme N6-(lipoyl)lysine. Enzyme N6-(dihydrolipoyl)lysine + NAD+ <=> Enzyme N6-(lipoyl)lysine + NADH + H+ (R07618, EC 1.8.1.4). Catalysed by dihydrolipoyl dehydrogenase: DLD (102125836).
beta-Carotene => Retinal. beta-Carotene + Oxygen <=> 2 Retinal (R00032, EC 1.13.11.63). Catalysed by beta-carotene 15,15'-dioxygenase: BCO1 (102121880).
Pyridoxal <=> Pyridoxal phosphate. Pyridoxal phosphate + H2O <=> Pyridoxal + Orthophosphate (R00173, EC 3.1.3.74). Catalysed by pyridoxal phosphate phosphatase PHOSPHO2: PHOSPHO2 (102140894).
Pyridoxal <=> Pyridoxal phosphate. ATP + Pyridoxal <=> ADP + Pyridoxal phosphate (R00174, EC 2.7.1.35). Catalysed by pyridoxine kinase: PDXK (102140857).
L-Methionine => S-Adenosyl-L-methionine. Orthophosphate + Diphosphate + S-Adenosyl-L-methionine <=> ATP + L-Methionine + H2O (R00177, EC 2.5.1.6). Catalysed by S-adenosylmethionine synthetase: MAT2A (101865874), MAT1A (102145367), MAT2B (102146698).
Nicotinate => Nicotinate D-ribonucleotide. Nicotinate D-ribonucleotide + Diphosphate + ADP + Orthophosphate <=> Nicotinate + 5-Phospho-alpha-D-ribose 1-diphosphate + ATP + H2O + H+ (R01724, EC 6.3.4.21). Catalysed by nicotinate phosphoribosyltransferase: NAPRT (102121701).
Cob(I)alamin => Cobamide coenzyme. ATP + Cob(I)alamin <=> Triphosphate + Cobamide coenzyme (R01492, EC 2.5.1.17). Catalysed by cob(I)alamin adenosyltransferase: MMAB.
Pyridoxine <=> Pyridoxine phosphate. ATP + Pyridoxine <=> ADP + Pyridoxine phosphate (R01909, EC 2.7.1.35). Catalysed by pyridoxine kinase: PDXK.
Pyridoxine <=> Pyridoxine phosphate. Pyridoxine + Orthophosphate <=> Pyridoxine phosphate + H2O (R01911, EC 3.1.3.74). Catalysed by pyridoxal phosphate phosphatase PHOSPHO2: PHOSPHO2.
Retinol <=> Retinal. Retinol + NAD+ <=> Retinal + NADH + H+ (R02124, EC 1.1.1.105). Catalysed by 17beta-estradiol 17-dehydrogenase / all-trans-retinol dehydrogenase (NAD+) / 3alpha(17beta)-hydroxysteroid dehydrogenase (NAD+): HSD17B6 (101926544); all-trans-retinol dehydrogenase (NAD+): SDR16C5 (101926736).
3-(4-Hydroxyphenyl)pyruvate => Homogentisate. 3-(4-Hydroxyphenyl)pyruvate + Oxygen <=> Homogentisate + CO2 (R02521, EC 1.13.11.27). Catalysed by 4-hydroxyphenylpyruvate dioxygenase: HPD (102132519).
L-Cysteine => [Enzyme]-S-sulfanylcysteine. [Enzyme]-cysteine + L-Cysteine <=> [Enzyme]-S-sulfanylcysteine + L-Alanine (R07460, EC 2.8.1.7). Catalysed by cysteine desulfurase: NFS1 (102121342).
Retinol <=> Retinal. Retinol + NADP+ <=> Retinal + NADPH + H+ (R08379, EC 1.1.1.300). Catalysed by short-chain dehydrogenase/reductase 3: DHRS3 (102142015); retinol dehydrogenase 11: RDH11 (101866088); retinol dehydrogenase 12: RDH12 (101865597); retinol dehydrogenase 13: RDH13 (102118061).
7,8-Dihydrobiopterin => Tetrahydrobiopterin. Tetrahydrobiopterin + NADP+ <=> 7,8-Dihydrobiopterin + NADPH + H+ (R11765, EC 1.5.1.3). Catalysed by dihydrofolate reductase: 102124492, DHFR, DHFR2.
THF-polyglutamate <=> THF-polyglutamate. ATP + THF-polyglutamate(n) + L-Glutamate <=> ADP + Orthophosphate + THF-polyglutamate(n+1) (R04241, EC 6.3.2.17). Catalysed by folylpolyglutamate synthase: FPGS.
THF-polyglutamate => Tetrahydrofolate. THF-polyglutamate + (n-1) H2O <=> Tetrahydrofolate + (n-1) L-Glutamate (R04242, EC 3.4.19.9). Catalysed by gamma-glutamyl hydrolase: GGH (102126049).

Modules complete in this genome
Adenine ribonucleotide biosynthesis, IMP => ADP,ATP (M00049)
Pyrimidine ribonucleotide biosynthesis, UMP => UDP/UTP,CDP/CTP (M00052)
C1-unit interconversion, eukaryotes (M00141)
Glutathione biosynthesis, glutamate => glutathione (M00118)
Coenzyme A biosynthesis, pantothenate => CoA (M00120)
Heme biosynthesis, animals and fungi, glycine => heme (M00868)
Tetrahydrobiopterin biosynthesis, GTP => BH4 (M00842)
Lipoic acid biosynthesis, eukaryotes, octanoyl-ACP => dihydrolipoyl-H (M00882)
Lipoic acid biosynthesis, animals and bacteria, octanoyl-ACP => dihydrolipoyl-H => dihydrolipoyl-E2 (M00883)
Molybdenum cofactor biosynthesis, GTP => molybdenum cofactor (M00880)
NAD biosynthesis, tryptophan => quinolinate => NAD (M00912)
